One subsystem of KB1 (AGStecher/OMM12-Resource), a genome-scale metabolic model of Enterococcus faecalis: 13 reactions and 5 genes.

reaction | equation | compartment | EC | gene rule | PMID
UTP:alpha-D-glucose-1-phosphate uridylyltransferase | UTP + Glucose-1-phosphate ⇌ PPi + UDP-glucose | cytosol | 2.7.7.64, 2.7.7.9 | QQR12354_1 | -
ATP:D-fructose 6-phosphotransferase | ATP + D-Fructose → H+ + ADP + D-fructose-6-phosphate | cytosol | 2.7.1.4 | QQR11911_1 | -
D-glucose-6-phosphate aldose-ketose-isomerase | D-glucose-6-phosphate ⇌ D-fructose-6-phosphate | cytosol | 5.3.1.9 | QQR12115_1 | -
beta-D-Glucose 6-phosphate ketol-isomerase | beta-D-Glucose 6-phosphate ⇌ D-fructose-6-phosphate | cytosol | 5.3.1.9 | QQR12115_1 | -
alpha-D-Glucose 1-phosphate 1,6-phosphomutase | Glucose-1-phosphate ⇌ D-glucose-6-phosphate | cytosol | 5.4.2.2, 2.7.5.1 | QQR12688_1 | -
alpha-D-Glucose 6-phosphate ketol-isomerase | D-glucose-6-phosphate ⇌ beta-D-Glucose 6-phosphate | cytosol | 5.3.1.9 | QQR12115_1 | -
alpha-D-glucose 1,6-phosphomutase | Glucose-1-phosphate ⇌ beta-D-Glucose 6-phosphate | cytosol | 5.4.2.2, 2.7.5.1 | QQR12688_1 | -
D-Ribose 1,5-phosphomutase | Ribose 1-phosphate ⇌ ribose-5-phosphate | cytosol | 5.4.2.7, 2.7.5.6 | QQR11020_1 or QQR12688_1 | -
alpha-D-Hexose 1-phosphate 1,6-phosphomutase | alpha-D-Hexose 1-phosphate ⇌ alpha-D-Hexose 6-phosphate | cytosol | 5.4.2.2, 2.7.5.1 | QQR12688_1 | -
ATP:D-fructose 6-phosphotransferase | ATP + D-Fructose → H+ + ADP + 6-O-phosphonato-beta-D-fructofuranose | cytosol | 2.7.1.4 | QQR11911_1 | -
alpha-D-Glucose 6-phosphate ketol-isomerase | 6-O-phosphonato-alpha-D-glucopyranose ⇌ 6-O-phosphonato-beta-D-fructofuranose | cytosol | 5.3.1.9 | QQR12115_1 | -
D-Ribose 1,5-phosphomutase | Ribose 1-phosphate ⇌ alpha-D-Ribose 5-phosphate | cytosol | 5.4.2.7, 2.7.5.6 | QQR11020_1 or QQR12688_1 | -
ATP:D-fructose 6-phosphotransferase | ATP + FRUCTOSE → H+ + ADP + 6-O-phosphonato-beta-D-fructofuranose | cytosol | 2.7.1.4 | QQR11911_1 | -

Subsystem: sucrose degradation II (sucrose synthase)